29394.120 (emmamglass/ProbioticsAndWomensHealth): Exchange and demand reactions
Organism: Dolosigranulum pigrum
52 reactions.

Boundary reactions, extracellular, both ways: Fe2+; Pyridoxol; L-Phenylalanine; Oxaloacetate; L-Valine; L-Histidine; Na+; Co2+; Mn2+; Riboflavin; Cl-; L-Methionine; L-Tyrosine; L-Glutamate; L-Tryptophan; Folate; L-Leucine; Phosphate; Thiamin; K+; Citrulline; Tetrathionate; Ca2+; PAN; L-Proline; Nicotinamide; BIOT; Nitrate; Deoxyadenosine; Orotate; L-Malate; Trithionate; L-Cysteine; Mg; H2O; H+; Menaquinol 8; Nitrite; Sulfite; methymenaquinol 7; L-Alanine; L-Arginine; L-Asparagine; L-Aspartate; L-Glutamine; Glycine; L-Isoleucine; L-Lysine; L-Serine; L-Threonine; D-Glucose.

Boundary reactions, cytosol, leaves the system: Biomass.